Pantothenate and CoA biosynthesis in Companilactobacillus crustorum
Subsystem of Lactobacillus crustorum strain LMG 23699 (Tjmoutinho/Lactobacillus), a genome-scale metabolic model of Companilactobacillus crustorum. It holds 11 reactions and 6 genes.
The model file names no subsystems; reactions are grouped by the subsystem or pathway that their identifiers have in BiGG, VMH, KEGG or MetaCyc, so a group may be only a fragment of its pathway.

reaction | equation | compartment | EC | gene rule | PMID
ATP:pantothenate 4'-phosphotransferase | ATP + PAN ⇌ ADP + H+ + 4-phosphopantothenate | cytosol | 2.7.1.33 | 392416_._3_._peg_._378 or 392416_._3_._peg_._378 | -
(R)-4'-Phosphopantothenate:L-cysteine ligase | CTP + L-Cysteine + 4-phosphopantothenate → PPi + CMP + 2 H+ + (R)-4'-Phosphopantothenoyl-L-cysteine | cytosol | 6.3.2.5 | 392416_._3_._peg_._786 | -
ATP:pantothenate 4'-phosphotransferase | ATP + N-Pantothenoylcysteine ⇌ ADP + H+ + (R)-4'-Phosphopantothenoyl-L-cysteine | cytosol | 2.7.1.33 | 392416_._3_._peg_._378 | -
N-[(R)-4'-Phosphopantothenoyl]-L-cysteine carboxy-lyase | H+ + (R)-4'-Phosphopantothenoyl-L-cysteine → CO2 + Phosphopantetheine | cytosol | 4.1.1.36 | 392416_._3_._peg_._786 and 392416_._3_._peg_._786 | -
ATP:pantetheine-4'-phosphate adenylyltransferase | ATP + Phosphopantetheine ⇌ PPi + Dephospho-CoA | cytosol | 2.7.7.3 | 392416_._3_._peg_._210 | -
ATP:dephospho-CoA 3'-phosphotransferase | ATP + Dephospho-CoA → ADP + CoA + H+ | cytosol | 2.7.1.24 | 392416_._3_._peg_._1125 | -
ATP:pantothenate 4'-phosphotransferase | ATP + Pantetheine ⇌ ADP + H+ + Phosphopantetheine | cytosol | 2.7.1.33, 2.7.1.34 | 392416_._3_._peg_._378 | -
(R)-4'-Phosphopantothenate:L-cysteine ligase | ATP + L-Cysteine + 4-phosphopantothenate → PPi + AMP + 2 H+ + (R)-4'-Phosphopantothenoyl-L-cysteine | cytosol | 6.3.2.5, 6.3.2.51 | 392416_._3_._peg_._786 | -
(R)-Pantoate:NADP+ 2-oxidoreductase | NADP + Pantoate ⇌ NADPH + H+ + 2-Dehydropantoate | cytosol | 1.1.1.169 | 392416_._3_._peg_._1265 or 392416_._3_._peg_._1265 | -
5,10-Methylenetetrahydrofolate:3-methyl-2-oxobutanoate hydroxymethyltransferase | H2O + 3-Methyl-2-oxobutanoate + 5-10-Methylenetetrahydrofolate ⇌ Tetrahydrofolate + 2-Dehydropantoate | cytosol | 2.1.2.11 | 392416_._3_._peg_._1528 | -
CoA:apo-[acyl-carrier-protein] pantetheinephosphotransferase | CoA + apo-ACP → Adenosine 3-5-bisphosphate + ACP | cytosol | 2.7.8.-, 2.7.8.7 | - | -